Valine, leucine and isoleucine biosynthesis in Sphingomonas sp.
Subsystem of Sphingomonas_sp__MAG_01__testmultiplegenomes_RAST_fbamodel_SEED_model (TheMEMOLab/SalmonMicrobialGenomeAtlas_SMGA), a genome-scale metabolic model of Sphingomonas sp.. It holds 10 reactions and 9 genes.
The model file names no subsystems; reactions are grouped by the subsystem or pathway that their identifiers have in BiGG, VMH, KEGG or MetaCyc, so a group may be only a fragment of its pathway.

1. 2 3 Dihydroxy 3 methylpentanoate NADP plus oxidoreductase isomerizing, EC 1.1.1.86
   NADP + 2,3-Dihydroxy-3-methylvalerate ⇌ NADPH + H+ + (R)-3-Hydroxy-3-methyl-2-oxopentanoate  (cytosol_0)
   Genes: Sphingomonas_sp._MAG_01__testmultiplegenomes.RAST.CDS.771

2. 3-Isopropylmalate hydro-lyase, EC 4.2.1.33
   3-Isopropylmalate ⇌ H2O + 2-Isopropylmaleate  (cytosol_0)
   Genes: Sphingomonas_sp._MAG_01__testmultiplegenomes.RAST.CDS.2963 or (Sphingomonas_sp._MAG_01__testmultiplegenomes.RAST.CDS.2963 and Sphingomonas_sp._MAG_01__testmultiplegenomes.RAST.CDS.2965) or Sphingomonas_sp._MAG_01__testmultiplegenomes.RAST.CDS.2965

3. 2-Isopropylmalate hydro-lyase, EC 4.2.1.33
   2-Isopropylmalate ⇌ H2O + 2-Isopropylmaleate  (cytosol_0)
   Genes: Sphingomonas_sp._MAG_01__testmultiplegenomes.RAST.CDS.2963 or (Sphingomonas_sp._MAG_01__testmultiplegenomes.RAST.CDS.2965 and Sphingomonas_sp._MAG_01__testmultiplegenomes.RAST.CDS.2963) or Sphingomonas_sp._MAG_01__testmultiplegenomes.RAST.CDS.2965

4. 3-Isopropylmalate:NAD+ oxidoreductase, EC 1.1.1.85
   NAD + 3-Isopropylmalate ⇌ NADH + H+ + 2-isopropyl-3-oxosuccinate  (cytosol_0)
   Genes: Sphingomonas_sp._MAG_01__testmultiplegenomes.RAST.CDS.3425

5. 2-Oxo-4-methyl-3-carboxypentanoate decarboxylation
   H+ + 2-isopropyl-3-oxosuccinate → CO2 + 4MOP  (cytosol_0)
   Genes: unknown gene

6. L-Isoleucine:NAD+ oxidoreductase(deaminating), EC 1.4.1.9
   H2O + NAD + L-Isoleucine ⇌ NADH + NH3 + H+ + 3MOP  (cytosol_0)
   Genes: Sphingomonas_sp._MAG_01__testmultiplegenomes.RAST.CDS.3637

7. 2 3 Dihydroxy 3 methylpentanoate hydro lyase, EC 4.2.1.9
   2,3-Dihydroxy-3-methylvalerate → H2O + 3MOP  (cytosol_0)
   Genes: Sphingomonas_sp._MAG_01__testmultiplegenomes.RAST.CDS.3083

8. 2R 3S 3 methylmalate NAD plus oxidoreductase, EC 1.1.1.85
   NADH + CO2 + 2-Oxobutyrate ⇌ NAD + D-erythro-3-Methylmalate  (cytosol_0)
   Genes: Sphingomonas_sp._MAG_01__testmultiplegenomes.RAST.CDS.3425

9. 2 3 Dihydroxy 3 methylbutanoate NADP plus oxidoreductase isomerizing, EC 1.1.1.86
   NADP + 2,3-Dihydroxy-isovalerate ⇌ NADPH + H+ + 2-Oxo-3-hydroxyisovalerate  (cytosol_0)
   Genes: Sphingomonas_sp._MAG_01__testmultiplegenomes.RAST.CDS.771

10. pyruvate 2 oxobutanoate acetaldehydetransferase decarboxylating, EC 2.2.1.6
   Pyruvate + H+ + 2-Oxobutyrate → CO2 + 2-Aceto-2-hydroxybutanoate  (cytosol_0)
   Genes: (Sphingomonas_sp._MAG_01__testmultiplegenomes.RAST.CDS.769 or Sphingomonas_sp._MAG_01__testmultiplegenomes.RAST.CDS.2530) or Sphingomonas_sp._MAG_01__testmultiplegenomes.RAST.CDS.770

Genes: Sphingomonas_sp._MAG_01__testmultiplegenomes.RAST.CDS.771, Sphingomonas_sp._MAG_01__testmultiplegenomes.RAST.CDS.2963, Sphingomonas_sp._MAG_01__testmultiplegenomes.RAST.CDS.2965, Sphingomonas_sp._MAG_01__testmultiplegenomes.RAST.CDS.3425, Sphingomonas_sp._MAG_01__testmultiplegenomes.RAST.CDS.3637, Sphingomonas_sp._MAG_01__testmultiplegenomes.RAST.CDS.3083, Sphingomonas_sp._MAG_01__testmultiplegenomes.RAST.CDS.769, Sphingomonas_sp._MAG_01__testmultiplegenomes.RAST.CDS.2530, Sphingomonas_sp._MAG_01__testmultiplegenomes.RAST.CDS.770